Fatty acid elongation in Latilactobacillus sakei
Subsystem of Lactobacillus sakei strain RI-412 (Tjmoutinho/Lactobacillus), a genome-scale metabolic model of Latilactobacillus sakei. It holds 6 reactions and 1 gene.
The model file names no subsystems; reactions are grouped by the subsystem or pathway that their identifiers have in BiGG, VMH, KEGG or MetaCyc, so a group may be only a fragment of its pathway.

- Acetyl-CoA + Hexanoyl-CoA <-> CoA + 3-Oxooctanoyl-CoA in the cytosol. Hexanoyl-CoA:acetyl-CoA C-acyltransferase (EC 2.3.1.16), encoded by 1599__SBML_DOT*SBML_DOT__peg_._90.
- Acetyl-CoA + Octanoyl-CoA <-> CoA + 3-Oxodecanoyl-CoA in the cytosol. Octanoyl-CoA:acetyl-CoA C-acyltransferase (EC 2.3.1.16), encoded by 1599__SBML_DOT*SBML_DOT__peg_._90.
- Acetyl-CoA + Myristoyl-CoA <-> CoA + 3-Oxopalmitoyl-CoA in the cytosol. myristoyl-CoA:acetylCoA C-myristoyltransferase (EC 2.3.1.155, 2.3.1.16), encoded by 1599__SBML_DOT*SBML_DOT__peg_._90.
- Acetyl-CoA + Decanoyl-CoA <-> CoA + 3-Oxododecanoyl-CoA in the cytosol. Decanoyl-CoA:acetyl-CoA C-acyltransferase (EC 2.3.1.16), encoded by 1599__SBML_DOT*SBML_DOT__peg_._90.
- Acetyl-CoA + Butyryl-CoA <-> CoA + 3-Oxohexanoyl-CoA in the cytosol. butanoyl-CoA:acetyl-CoA C-butanoyltransferase (EC 2.3.1.16, 2.3.1.9), encoded by 1599__SBML_DOT*SBML_DOT__peg_._90 or 1599__SBML_DOT*SBML_DOT__peg_._90.
- Acetyl-CoA + Lauroyl-CoA <-> CoA + 3-Oxotetradecanoyl-CoA in the cytosol. Lauroyl-CoA:acetyl-CoA C-acyltransferase (EC 2.3.1.16), encoded by 1599__SBML_DOT*SBML_DOT__peg_._90.